One subsystem of blankName (saracardoso/Metabolic_Models), a genome-scale metabolic model of Homo sapiens: 40 reactions and 39 genes.

1. MAR03877, EC 3.3.1.1
   H2O + SAH => adenosine + homocysteine  (cytosol)
   Genes: AHCY or AHCYL2 or AHCYL1
   Evidence: PMID 8093102

2. MAR03879, EC 4.2.1.22
   homocysteine + serine => H2O + L-cystathionine  (cytosol)
   Genes: CBS
   Evidence: PMID 681363

3. MAR03881, EC 4.4.1.1
   H2O + L-cystathionine => 2-oxobutyrate + cysteine + H+ + NH3  (cytosol)
   Genes: CTH
   Evidence: PMID 10212249, 629532 Closed in the default model.

4. MAR03912, EC 2.6.1.1, 2.6.1.3
   AKG + cysteine <=> glutamate + mercaptopyruvate  (cytosol)
   Genes: GOT1 or GOT2
   Evidence: PMID 7426616, 7719646

5. MAR05391, EC 2.6.1.5
   4-methylthio-2-oxobutanoic acid + glutamate => AKG + methionine  (cytosol)
   Genes: TAT Closed in the default model.

6. MAR08066, EC 2.6.1.1, 2.6.1.3
   3-sulfopyruvate + glutamate <=> AKG + L-cysteate  (cytosol)
   Genes: GOT1 or GOT2

7. MAR03875, EC 2.5.1.6
   ATP + H2O + methionine => Pi + PPi + SAM  (cytosol)
   Genes: MAT2B or MAT1A or MAT2A
   Evidence: PMID 7213623

8. MAR05390, EC 1.4.3.2
   H2O + methionine + O2 => 4-methylthio-2-oxobutanoic acid + H+ + H2O2 + NH3  (cytosol)
   Genes: IL4I1 Closed in the default model.

9. Methionine Transaminase, EC 3.1.1.3
   methionine + pyruvate => alanine + 4-Methyl-Thio-Oxo-Butyrate  (cytosol)
   Evidence: PMID 1770796, 3689352, 7848263, 619045 Closed in the default model.

10. Methionine Decarboxylase, EC 3.1.1.3
   H+ + 4-Methyl-Thio-Oxo-Butyrate => CO2 + 3-Methyl-Thio-Propionate  (cytosol)
   Evidence: PMID 100496, 619045 Closed in the default model.

11. MAR03928, EC 2.8.1.2
   H+ + mercaptopyruvate + sulfite => H2S2O3 + pyruvate  (cytosol)
   Genes: MPST or TST
   Evidence: PMID 1953758, 851908

12. MAR06515, EC 2.8.1.2
   mercaptopyruvate + sulfite => pyruvate + thiosulfate  (cytosol)
   Genes: MPST or TST

13. MAR06518, EC 2.8.1.2
   hydrogen-cyanide + mercaptopyruvate => H+ + pyruvate + thiocyanate  (cytosol)
   Genes: MPST or TST

14. MAR03996, EC 1.8.1.6
   cystine + H+ + NADH <=> 2 cysteine + NAD+  (cytosol)

15. MAR04302, EC 4.4.1.1, 4.4.1.8
   cysteine + H2O => 2 H+ + H2S + NH3 + pyruvate  (cytosol)
   Genes: CTH
   Evidence: PMID 10212249, 629532 Closed in the default model.

16. MAR04323, EC 4.2.1.22
   H+ + H2S + serine => cysteine + H2O  (cytosol)
   Genes: CBS
   Evidence: PMID 681363

17. MAR08685
   3-mercaptolactate + cysteine + NAD+ => 3-mercaptolactate-cysteine-disulfide + H+ + NADH  (cytosol) Closed in the default model.

18. L-Cysteine L-Homocysteine-Lyase (Deaminating), EC 4.4.1.1
   cysteine + H2O => H+ + H2S + NH4+ + pyruvate  (cytosol)
   Genes: CTH
   Evidence: PMID 10212249, 629532 Closed in the default model.

19. Formation of Sulfocysteine
   cysteine + H+ + sulfite => S-Sulfo-L-Cysteine  (cytosol)
   Evidence: PMID 2621485 Closed in the default model.

20. MAR03917, EC 2.1.1.13
   5-methyl-THF + homocysteine => H+ + methionine + THF  (cytosol)
   Genes: MTR
   Evidence: PMID 7961628, 9013615 Closed in the default model.

21. MAR03920, EC 3.1.1.2
   H2O + homocysteine-thiolactone <=> H+ + homocysteine  (cytosol)
   Genes: PON1 or PON3 or PON2
   Evidence: PMID 12234471, 11226414

22. Formation of Homocystine
   2 GSH + L-Homocystine <=> GSSG + 2 homocysteine  (cytosol)
   Evidence: PMID 6808450, 24302617

23. MAR03919, EC 3.5.1.14
   H2O + N-acetylmethionine => acetate + methionine  (cytosol)
   Genes: ABHD14A-ACY1 or ACY1
   Evidence: PMID 9518469 Closed in the default model.

24. MAR03995, EC 1.8.1.9
   cystine + H+ + NADPH => 2 cysteine + NADP+  (cytosol)
   Genes: ATG9B or TXNRD2 or TXNRD3 or TXNRD1
   Evidence: PMID 18042542 Closed in the default model.

25. MAR05381
   PAPS + thioredoxin => 2 H+ + oxidized thioredoxin + PAP + sulfite  (cytosol)
   Genes: SULT1A3

26. MAR05385, EC 5.3.1.23
   methylthioribose-1p => S-methyl-5-thio-D-ribulose-1-phosphate  (cytosol)
   Genes: MRI1

27. MAR05386, EC 4.2.1.109
   S-methyl-5-thio-D-ribulose-1-phosphate => 2,3-diketo-5-methylthiopentyl-1-phosphate + H2O  (cytosol)
   Genes: APIP

28. Acireductone Synthase, EC 3.1.3.77
   2,3-diketo-5-methylthiopentyl-1-phosphate + H2O => 1,2-dihydroxy-5-(methylthio)pent-1-en-3-one + Pi  (cytosol)
   Genes: ENOPH1
   Evidence: PMID 21749716

29. Acireductone Dixoygenase 1, EC 1.13.11.54
   1,2-dihydroxy-5-(methylthio)pent-1-en-3-one + O2 => 4-methylthio-2-oxobutanoic acid + formate + 2 H+  (cytosol)
   Genes: ADI1
   Evidence: PMID 21749716

30. MAR05418, EC 2.3.1.1
   CoA + H+ + N-acetylmethionine => acetyl-CoA + methionine  (mitochondria)
   Genes: NAGS
   Evidence: PMID 12594532, 12459178 Closed in the default model.

31. MAR05419, EC 2.3.1.1
   CoA + H+ + N-acetyl-L-cysteine <=> acetyl-CoA + cysteine  (mitochondria)
   Genes: NAGS
   Evidence: PMID 8898873, 7126172

32. MAR06519, EC 1.1.1.27
   3-mercaptolactate + NAD+ => H+ + mercaptopyruvate + NADH  (cytosol)
   Genes: LDHB or UEVLD or LDHC or LDHAL6A or LDHAL6B Closed in the default model.

33. MAR06520, EC 2.8.1.1
   hydrogen-cyanide + thiosulfate <=> H+ + sulfite + thiocyanate  (mitochondria)
   Genes: MPST or TST
   Evidence: PMID 1953758, 9070219

34. MAR04189, EC 1.8.3.1
   H2O + O2 + sulfite => H2O2 + sulfate  (mitochondria)
   Genes: SUOX
   Evidence: PMID 12763039, 16475804, 17459792 Closed in the default model.

35. MAR08062
   dehydroalanine + NADPH + PAPS => L-cysteate + NADP+ + PAP  (cytosol)
   Genes: SULT1A3

36. MAR08068, EC 1.1.1.37
   (S)-3-sulfolactate + NAD+ <=> 3-sulfopyruvate + H+ + NADH  (cytosol)
   Genes: MDH1 or MDH1B

37. MAR08069, EC 1.1.1.37
   (S)-3-sulfolactate + NAD+ <=> 3-sulfopyruvate + H+ + NADH  (mitochondria)
   Genes: MDH2

38. MAR08067, EC 2.6.1.1, 2.6.1.3
   3-sulfopyruvate + glutamate <=> AKG + L-cysteate  (mitochondria)
   Genes: GOT2

39. MAR08682
   cystine + 2 GSH => 2 cysteine + GSSG  (cytosol) Closed in the default model.

40. Hypotaurine Oxidase, Extracellular
   O2 + 2 hypotaurine => 2 taurine  (extracellular) Closed in the default model.

Subsystem: Cysteine and methionine metabolism